Primary bile acid biosynthesis in Blautia sp. CAG:257 (metagenomic species pangenome msp_0052)
Subsystem of Gut microbiome atlas model msp_0052, a genome-scale metabolic model of Blautia sp. CAG:257 (metagenomic species pangenome msp_0052). It holds 4 reactions.
The model file names no subsystems; reactions are grouped by the subsystem or pathway that their identifiers have in BiGG, VMH, KEGG or MetaCyc, so a group may be only a fragment of its pathway.

- H2O + Taurocholate <-> Taurine + Cholate in the cytosol. Taurocholate amidohydrolase (EC 3.5.1.24), no gene assigned.
- H2O + Taurochenodeoxycholate <-> Taurine + Chenodiol in the cytosol. chenodeoxycholoyltaurine amidohydrolase (EC 3.5.1.24, 3.5.1.74), no gene assigned.
- H2O + Glycochenodeoxycholate <-> Glycine + Chenodiol in the cytosol. Glycochenodeoxycholate amidohydrolase (EC 3.5.1.24), no gene assigned.
- H2O + Glycocholate <-> Glycine + Cholate in the cytosol. Glycocholate amidohydrolase (EC 3.5.1.24), no gene assigned.